1348662.3 (emmamglass/PATHGENN): Fatty Acid Degradation
Organism: Corynebacterium argentoratense DSM 44202
6 reactions and 13 genes.
The model file names no subsystems; reactions are grouped by the subsystem or pathway that their identifiers have in BiGG, VMH, KEGG or MetaCyc, so a group may be only a fragment of its pathway.
Identifiers like ctc:CTC_01387 are KEGG genes, often of other species, which seem to stand in for this genome's matching genes.

1. Butanoyl-CoA:oxygen 2-oxidoreductase, EC 1.3.3.6, 1.3.8.1, 1.3.99.-
   FAD + Butyryl-CoA ⇌ FADH2 + Crotonyl-CoA  (cytosol)
   Genes: ctc:CTC_01387

2. Probable Enoyl-Coa Hydratase/Isomerase, EC 4.2.1.-, 4.2.1.17, 4.2.1.55
   Crotonyl-CoA + H2O ⇌ (S)-3-Hydroxybutyryl-CoA  (cytosol)
   Genes: caz:CARG_03020 or caz:CARG_02380 or caz:CARG_08380 or dex:HWD60_13890 or caz:CARG_06510

3. Long-Chain-3-Hydroxyacyl-Coa Dehydrogenase, EC 1.1.1.211, 1.1.1.35
   (S)-3-Hydroxybutyryl-CoA + NAD ⇌ Acetoacetyl-CoA + NADH + H+  (cytosol)
   Genes: cbw:RR42_s3042

4. Acetyl-Coa C-Acyltransferase, Putative / 3-Ketoacyl-Coa Thiolase, Putative, EC 2.3.1.9
   2 Acetyl-CoA ⇌ CoA + Acetoacetyl-CoA  (cytosol)
   Genes: caz:CARG_08375

5. Glutaryl-CoA:(acceptor) 2,3-oxidoreductase (decarboxylating), EC 1.3.99.7
   FAD + H+ + Glutaryl-CoA ⇌ CO2 + Crotonyl-CoA + FADH2  (cytosol)
   Genes: caz:CARG_06490 or cef:CE0729 or caz:CARG_08390

6. primary_alcohol:NAD+ oxidoreductase, EC 1.1.1.1, 1.1.1.71
   1-Alcohol + NAD ⇌ NADH + H+ + RCHO  (cytosol)
   Genes: lys:LBYS11_11750 or bul:BW21_1944

Genes: cbw:RR42_s3042, caz:CARG_03020, caz:CARG_02380, caz:CARG_08380, dex:HWD60_13890, caz:CARG_06510, ctc:CTC_01387, caz:CARG_08375, caz:CARG_06490, cef:CE0729, caz:CARG_08390, lys:LBYS11_11750, bul:BW21_1944